One subsystem of iAP1008 (ZenglerLab/AspergillusGEM), a genome-scale metabolic model of an organism or community that the file does not name: 97 reactions and 62 genes.

1. 3,4-Dihydroxy-2-butanone-4-phosphate synthase, EC 4.1.99.12
   D-Ribulose 5-phosphate -> 3,4-dihydroxy-2-butanone 4-phosphate + Formate + H+  (_c)
   Genes: APT_1784

2. Riboflavin synthase, EC 2.5.1.78, 2.5.1.9
   4-(1-D-Ribitylamino)-5-aminouracil + 3,4-dihydroxy-2-butanone 4-phosphate -> 6,7-Dimethyl-8-(1-D-ribityl)lumazine + 2 H2O + Phosphate  (_c)
   Genes: APT_7487

3. Riboflavin synthase, EC 2.5.1.9
   2 6,7-Dimethyl-8-(1-D-ribityl)lumazine -> 4-(1-D-Ribitylamino)-5-aminouracil + Riboflavin  (_c)
   Genes: APT_7487

4. Riboflavin kinase, EC 2.7.1.26
   ATP + Riboflavin -> ADP + FMN + H+  (_c)
   Genes: APT_2220

5. riboflavin-5-phosphate phosphohydrolase (acid optimum)
   FMN + H2O -> Phosphate + Riboflavin  (_c)
   Genes: APT_7936

6. FMN adenylyltransferase, EC 2.7.7.2
   ATP + FMN + 2 H+ -> Flavin adenine dinucleotide oxidized + Diphosphate  (_c)

7. Formate-tetrahydrofolate ligase, EC 6.3.4.3
   ATP + Formate + 5,6,7,8-Tetrahydrofolate -> 10-Formyltetrahydrofolate + ADP + Phosphate  (_c)
   Genes: APT_2118

8. Methenyltetrahydrofolate cyclohydrolase, EC 1.5.1.15, 3.5.4.9
   H2O + 5,10-Methenyltetrahydrofolate <-> 10-Formyltetrahydrofolate + H+  (_c)
   Genes: APT_2803

9. 10-Formyltetrahydrofolate:L-glutamate ligase (ADP-forming), EC 6.3.2.17
   10-Formyltetrahydrofolate + ATP + L-Glutamate -> ADP + Phosphate + 10-Formyltetrahydrofolyl L-glutamate  (_c)
   Genes: APT_4285 or APT_2840

10. 10-formyltetrahydrofolate:NADP+ oxidoreductase
   10-Formyltetrahydrofolate + H2O + Nicotinamide adenine dinucleotide phosphate -> CO2 + H+ + Nicotinamide adenine dinucleotide phosphate - reduced + 5,6,7,8-Tetrahydrofolate  (_c)
   Genes: APT_10491

11. TetrahydrofolateL glutamate gamma ligase  ADP forming, EC 6.3.2.17
   ATP + L-Glutamate + 5,6,7,8-Tetrahydrofolate <-> ADP + H+ + Phosphate + Tetrahydrofolyl Glu 2  (_c)
   Genes: APT_2017 and APT_3660

12. Dihydroneopterin aldolase
   Dihydroneopterin -> Glycolaldehyde + H+ + 2 Amino 4 hydroxy 6 hydroxymethyl 7 8 dihydropteridine  (_m)
   Genes: APT_5684

13. Dihydropteroate synthase  mitochondrial
   4-Aminobenzoate + 2 Amino 4 hydroxy 6 hydroxymethyl 7 8 dihydropteridine -> Dihydropteroate + H2O  (_m)
   Genes: APT_5684

14. 2 amino 4 hydroxy 6 hydroxymethyldihydropteridine diphosphokinase  mitochondrial
   ATP + 2 Amino 4 hydroxy 6 hydroxymethyl 7 8 dihydropteridine -> AMP + H+ + 2 Amino 4 hydroxy 6 hydroxymethyl 7 8 dihydropteridine diphosphate  (_m)
   Genes: APT_5684

15. Dihydropteroate synthase  mitochondrial, EC 2.5.1.15
   4-Aminobenzoate + 2 Amino 4 hydroxy 6 hydroxymethyl 7 8 dihydropteridine diphosphate -> Dihydropteroate + Diphosphate  (_m)
   Genes: APT_5684

16. Formate tetrahydrofolate ligase  mitochondrial irreversible, EC 6.3.4.3
   ATP + Formate + 5,6,7,8-Tetrahydrofolate -> 10-Formyltetrahydrofolate + ADP + Phosphate  (_m)
   Genes: APT_2118

17. Methenyltetrahydrifikate cyclohydrolase  mitochondrial, EC 1.5.1.15, 3.5.4.9
   H2O + 5,10-Methenyltetrahydrofolate <-> 10-Formyltetrahydrofolate + H+  (_m)
   Genes: APT_2118

18. 10-Formyltetrahydrofolate:L-glutamate ligase (ADP-forming), EC 6.3.2.17
   10-Formyltetrahydrofolate + ATP + L-Glutamate -> ADP + Phosphate + 10-Formyltetrahydrofolyl L-glutamate  (_m)
   Genes: APT_4285 or APT_2840

19. GTP cyclohydrolase I, EC 3.5.4.16
   GTP + H2O -> 2-Amino-4-hydroxy-6-(erythro-1,2,3-trihydroxypropyl)dihydropteridine triphosphate + Formate + H+  (_c)
   Genes: APT_1647 and APT_1820

20. Alkaline phosphatase  Dihydroneopterin, EC 3.1.3.1
   2-Amino-4-hydroxy-6-(erythro-1,2,3-trihydroxypropyl)dihydropteridine triphosphate + 3 H2O -> Dihydroneopterin + 2 H+ + 3 Phosphate  (_c)
   Genes: APT_11100 or APT_11100

21. Dihydroneopterin triphosphate pyrophosphatase, EC 3.6.1.67
   2-Amino-4-hydroxy-6-(erythro-1,2,3-trihydroxypropyl)dihydropteridine triphosphate + H2O -> Dihydroneopterin monophosphate + Diphosphate  (_c)

22. Dihydroneopterin monophosphate dephosphorylase, EC 3.6.1, 3.6.1.-
   Dihydroneopterin monophosphate + H2O -> Dihydroneopterin + Phosphate  (_c)
   Genes: APT_8107

23. GTP cyclohydrolase II
   GTP + 3 H2O -> Formate + 2 H+ + Diphosphate + 2 5 Diamino 6 hydroxy 4 5 phosphoribosylamino pyrimidine  (_c)
   Genes: APT_3179

24. 2 5 diamino 6 ribosylamino 4 3H  pyrimidinone 5  phosphate reductase  nadph
   H+ + Nicotinamide adenine dinucleotide phosphate - reduced + 2 5 Diamino 6 hydroxy 4 5 phosphoribosylamino pyrimidine -> Nicotinamide adenine dinucleotide phosphate + 2 5 diamino 6 ribitylamino 4 3H pyrimidinone 5 phosphate  (_c)
   Genes: APT_207 or APT_7572

25. 2 5 diamino 6 ribitylamino 4 3H  pyrimidinone 5  phosphate deaminase
   H+ + H2O + 2 5 diamino 6 ribitylamino 4 3H pyrimidinone 5 phosphate -> 5-Amino-6-(5'-phosphoribitylamino)uracil + Ammonium  (_c)
   Genes: APT_9755 or APT_9755 or APT_3944

26. Pyrimidine phosphatase, EC 3.1.3.-, 3.1.3.104
   5-Amino-6-(5'-phosphoribitylamino)uracil + H2O -> 4-(1-D-Ribitylamino)-5-aminouracil + Phosphate  (_c)
   Genes: APT_1725 or APT_1725

27. Hydroxyethylthiazole kinase, EC 2.7.1.50
   4-Methyl-5-(2-hydroxyethyl)-thiazole + ATP -> 4-Methyl-5-(2-phosphoethyl)-thiazole + ADP + H+  (_c)
   Genes: APT_3835 or APT_3835

28. Thiamine-phosphate diphosphorylase, EC 2.5.1.3
   2-Methyl-4-amino-5-hydroxymethylpyrimidine diphosphate + 4-Methyl-5-(2-phosphoethyl)-thiazole + H+ -> Diphosphate + Thiamin monophosphate  (_c)
   Genes: APT_3835 or APT_3835

29. Hydroxymethylpyrimidine kinase (ATP), EC 2.7.1.49
   4-Amino-5-hydroxymethyl-2-methylpyrimidine + ATP -> 4-Amino-2-methyl-5-phosphomethylpyrimidine + ADP + H+  (_c)

30. Phosphomethylpyrimidine kinase, EC 2.7.4.7
   4-Amino-2-methyl-5-phosphomethylpyrimidine + ATP -> 2-Methyl-4-amino-5-hydroxymethylpyrimidine diphosphate + ADP  (_c)

31. Methylenetetrahydrofolate dehydrogenase (NADP), EC 1.5.1.5
   5,10-Methylenetetrahydrofolate + Nicotinamide adenine dinucleotide phosphate <-> 5,10-Methenyltetrahydrofolate + Nicotinamide adenine dinucleotide phosphate - reduced  (_c)
   Genes: APT_2118

32. Methylenetetrahydrofolate dehydrogenase  NAD, EC 1.5.1.15
   5,10-Methylenetetrahydrofolate + Nicotinamide adenine dinucleotide -> 5,10-Methenyltetrahydrofolate + Nicotinamide adenine dinucleotide - reduced  (_c)
   Genes: APT_2457 or APT_2118

33. 5 10 methylenetetrahydrofolatereductase  NADPH, EC 1.5.1.20
   2 H+ + 5,10-Methylenetetrahydrofolate + Nicotinamide adenine dinucleotide phosphate - reduced -> 5-Methyltetrahydrofolate + Nicotinamide adenine dinucleotide phosphate  (_c)
   Genes: APT_2457 or APT_2118

34. NAD diphosphatase  peroxisomal, EC 3.6.1.22, 3.6.1.9
   H2O + Nicotinamide adenine dinucleotide -> AMP + 2 H+ + NMN  (_x)
   Genes: APT_794

35. NAD kinase, EC 2.7.1.23
   ATP + Nicotinamide adenine dinucleotide -> ADP + H+ + Nicotinamide adenine dinucleotide phosphate  (_c)
   Genes: APT_10248 or APT_4260

36. NAD kinase  mitochondrial, EC 2.7.1.23
   ATP + Nicotinamide adenine dinucleotide -> ADP + H+ + Nicotinamide adenine dinucleotide phosphate  (_m)
   Genes: APT_8218

37. NAD synthase  nh3   nuclear, EC 6.3.1.5, 6.3.5.1
   ATP + Deamino-NAD+ + Ammonium -> AMP + H+ + Nicotinamide adenine dinucleotide + Diphosphate  (_n)
   Genes: APT_795

38. Nicotinamide nucleotide adenylyltransferase  mitochondrial, EC 2.7.7.1, 2.7.7.18
   ATP + H+ + NMN -> Nicotinamide adenine dinucleotide + Diphosphate  (_m)
   Genes: APT_6793 or APT_2808

39. Nicotinate-nucleotide diphosphorylase (carboxylating), EC 2.4.2.19
   2 H+ + 5-Phospho-alpha-D-ribose 1-diphosphate + Quinolinate -> CO2 + Nicotinate D-ribonucleotide + Diphosphate  (_c)
   Genes: APT_947

40. Nicotinate-nucleotide adenylyltransferase, EC 2.7.7.1, 2.7.7.18
   ATP + H+ + Nicotinate D-ribonucleotide -> Deamino-NAD+ + Diphosphate  (_c)
   Genes: APT_6793 or APT_2808

41. NAD synthase (nh3), EC 6.3.1.5, 6.3.5.1
   ATP + Deamino-NAD+ + Ammonium -> AMP + H+ + Nicotinamide adenine dinucleotide + Diphosphate  (_c)
   Genes: APT_795

42. deamido-NAD+:L-glutamine amido-ligase (AMP-forming)
   ATP + Deamino-NAD+ + L-Glutamine + H2O -> AMP + L-Glutamate + H+ + Nicotinamide adenine dinucleotide + Diphosphate  (_c)
   Genes: APT_795

43. 7,8-dihydropteroate:L-glutamate ligase (ADP-forming), EC 6.3.2.12, 6.3.2.17
   ATP + Dihydropteroate + L-Glutamate -> ADP + 7,8-Dihydrofolate + H+ + Phosphate  (_c)
   Genes: APT_4285 or APT_2840

44. Dihydrofolate reductase, EC 1.5.1.3
   7,8-Dihydrofolate + H+ + Nicotinamide adenine dinucleotide phosphate - reduced -> Nicotinamide adenine dinucleotide phosphate + 5,6,7,8-Tetrahydrofolate  (_c)
   Genes: APT_1040 or APT_7443

45. Dihydrofolate reductase (NAD+), EC 1.5.1.3
   7,8-Dihydrofolate + H+ + Nicotinamide adenine dinucleotide - reduced -> Nicotinamide adenine dinucleotide + 5,6,7,8-Tetrahydrofolate  (_c)
   Genes: APT_1040 or APT_7443

46. 5,10-Methylenetetrahydrofolate:dUMP C-methyltransferase
   DUMP + 5,10-Methylenetetrahydrofolate <-> 7,8-Dihydrofolate + DTMP  (_c)
   Genes: APT_4835 and APT_1118

47. deamino-NAD+ nucleotidohydrolase
   Deamino-NAD+ + H2O -> AMP + 2 H+ + Nicotinate D-ribonucleotide  (_c)
   Genes: APT_794

48. nicotinate D-ribonucleotide phosphohydrolase
   H2O + Nicotinate D-ribonucleotide <-> Phosphate + Nicotinate D-ribonucleoside  (_c)
   Genes: APT_3418 or APT_5829 or APT_10634 or APT_2681

49. nicotinate D-ribonucleotide synthase (ATP)
   ATP + Nicotinate D-ribonucleoside -> ADP + H+ + Nicotinate D-ribonucleotide  (_c)

50. Nicotinate nucleotide diphosphorylase  carboxylating   mitochondrial, EC 2.4.2.19
   2 H+ + 5-Phospho-alpha-D-ribose 1-diphosphate + Quinolinate -> CO2 + Nicotinate D-ribonucleotide + Diphosphate  (_m)
   Genes: APT_947

51. Nicotinate nucleotide adenylyltransferase  mitochondrial, EC 2.7.7.1, 2.7.7.18
   ATP + H+ + Nicotinate D-ribonucleotide -> Deamino-NAD+ + Diphosphate  (_m)
   Genes: APT_6793 or APT_2808

52. Purine nucleoside phosphorylase  Adenosine   mitochondrial, EC 2.4.2.1
   Adenosine + Phosphate <-> Adenine + Alpha-D-Ribose 1-phosphate  (_m)
   Genes: APT_6162

53. Purine nucleoside phosphorylase  Guanosine   mitochondrial, EC 2.4.2.1, 2.4.2.15
   Guanosine + Phosphate <-> Guanine + Alpha-D-Ribose 1-phosphate  (_m)
   Genes: APT_6162

54. Riboflavin kinase  mitochondrial, EC 2.7.1.26
   ATP + Riboflavin -> ADP + FMN + H+  (_m)
   Genes: APT_2220

55. FMN adenylyltransferase, EC 2.7.7.2
   ATP + FMN + H+ -> Flavin adenine dinucleotide oxidized + Diphosphate  (_m)

56. Thiamin diphosphatase  extracellular, EC 3.1.3.2
   2 H2O + Thiamine diphosphate -> H+ + 2 Phosphate + Thiamin  (_e)
   Genes: APT_10977 or APT_10977 or APT_5671 or APT_5410 or APT_10977 or APT_9106

57. Thiamin phosphatase  extracellular, EC 3.1.3.2
   H2O + Thiamin monophosphate -> Phosphate + Thiamin  (_e)
   Genes: APT_1860

58. chorismate:L-glutamine aminotransferase, EC 2.6.1.85
   Chorismate + L-Glutamine -> L-Glutamate + 4-Amino-4-deoxychorismate  (_c)
   Genes: APT_1326

59. 4-amino-4-deoxychorismate pyruvate-lyase, EC 4.1.3.38
   4-Amino-4-deoxychorismate -> 4-Aminobenzoate + H+ + Pyruvate  (_c)
   Genes: APT_1556

60. Dihydrofolate:NAD+ oxidoreductase, EC 1.5.1.3
   H+ + Nicotinamide adenine dinucleotide - reduced + Folate -> 7,8-Dihydrofolate + Nicotinamide adenine dinucleotide  (_c)
   Genes: APT_1040 or APT_7443

61. Folate reductase, EC 1.5.1.3
   H+ + Nicotinamide adenine dinucleotide phosphate - reduced + Folate -> 7,8-Dihydrofolate + Nicotinamide adenine dinucleotide phosphate  (_c)
   Genes: APT_3081

62. 5,10-Methenyltetrahydrofolate aminomethyltransferase (ammonia-forming)
   H+ + 5,6,7,8-Tetrahydrofolate + S Aminomethyldihydrolipoylprotein <-> 5,10-Methylenetetrahydrofolate + Ammonium + Dihydrolipolprotein  (_m)

63. Methylenetetrahydrofolate dehydrogenase  NADP   mitochondrial, EC 1.5.1.5
   5,10-Methylenetetrahydrofolate + Nicotinamide adenine dinucleotide phosphate <-> 5,10-Methenyltetrahydrofolate + Nicotinamide adenine dinucleotide phosphate - reduced  (_m)
   Genes: APT_2457

64. Tetrahydrofolate aminomethyltransferase  mitochondrial, EC 2.1.2.10
   H2O + 5,10-Methenyltetrahydrofolate -> 5-Formyltetrahydrofolate + H+  (_m)
   Genes: APT_2272 and APT_1688 and APT_835 and APT_1891

65. 5-Formyltetrahydrofolate cyclo-ligase (ADP-forming), EC 6.3.3.2
   5-Formyltetrahydrofolate + ATP + H+ -> ADP + 5,10-Methenyltetrahydrofolate + Phosphate  (_m)

66. NADPH:NAD+ oxidoreductase, EC 1.6.1.1, 1.6.1.2, 1.6.1.3
   Nicotinamide adenine dinucleotide + Nicotinamide adenine dinucleotide phosphate - reduced <-> Nicotinamide adenine dinucleotide - reduced + Nicotinamide adenine dinucleotide phosphate  (_m)
   Genes: APT_10760 or APT_10760

67. NAD+ phosphohydrolase, EC 3.6.1.22, 3.6.1.9
   H2O + Nicotinamide adenine dinucleotide -> AMP + 3 H+ + NMN  (_c)
   Genes: APT_794

68. Nicotinamide-nucleotide adenylyltransferase, EC 2.7.7.1, 2.7.7.18
   ATP + H+ + NMN -> Nicotinamide adenine dinucleotide + Diphosphate  (_c)
   Genes: APT_6793 or APT_2808

69. nicotinamide ribonucleotide phosphohydrolase
   H2O + NMN -> Phosphate + N-Ribosylnicotinamide  (_c)
   Genes: APT_3418 or APT_5829 or APT_10634 or APT_2681

70. ATP:pyridoxal 5'-phosphotransferase, EC 2.7.1.35
   ATP + Pyridoxamine -> ADP + H+ + Pyridoxamine 5'-phosphate  (_c)
   Genes: APT_6449

71. ATP:pyridoxal 5'-phosphotransferase, EC 2.7.1.35
   ATP + Pyridoxal -> ADP + H+ + Pyridoxal 5'-phosphate  (_c)
   Genes: APT_6449

72. Pyridoxine:NADP+ 4-oxidoreductase, EC 1.1.1.65
   H+ + Nicotinamide adenine dinucleotide phosphate - reduced + Pyridoxal <-> Nicotinamide adenine dinucleotide phosphate + Pyridoxine  (_c)
   Genes: APT_5902

73. ATP:pyridoxine 5'-phosphotransferase, EC 2.7.1.35
   ATP + Pyridoxine -> ADP + H+ + Pyridoxine 5'-phosphate  (_c)
   Genes: APT_6449

74. Pyridoxal 5-phosphate synthase, EC 4.3.3.6
   Glyceraldehyde 3-phosphate + L-Glutamine + D-Ribulose 5-phosphate -> L-Glutamate + H+ + 3 H2O + Phosphate + Pyridoxal 5'-phosphate  (_c)
   Genes: APT_5600 or APT_1593

75. 5,6,7,8-Tetrahydrofolate:NAD+ oxidoreductase, EC 1.5.1.3
   2 H+ + 2 Nicotinamide adenine dinucleotide - reduced + Folate -> 2 Nicotinamide adenine dinucleotide + 5,6,7,8-Tetrahydrofolate  (_c)
   Genes: APT_1040 or APT_7443

76. 5,6,7,8-Tetrahydrofolate:NADP+ oxidoreductase, EC 1.5.1.3
   2 H+ + 2 Nicotinamide adenine dinucleotide phosphate - reduced + Folate -> 2 Nicotinamide adenine dinucleotide phosphate + 5,6,7,8-Tetrahydrofolate  (_c)
   Genes: APT_1040 or APT_7443

77. Ferrochelatase, EC 4.99.1.1
   Fe2+ [_c] + Protoporphyrin [_x] -> 2 H+ [_c] + Protoheme [_x]

78. Guanosine-5-triphosphate,3-diphosphate diphosphatase, EC 3.6.1.11, 3.6.1.40
   H2O [_c] + Guanosine 3'-diphosphate 5'-triphosphate [_x] -> H+ [_c] + Phosphate [_c] + Guanosine 3',5'-bis(diphosphate) [_x]

79. 8-amino-7-oxononanoate synthase, EC 2.3.1.47
   L-Alanine [_c] + H+ [_c] + Pimeloyl-CoA [_x] -> 8-Amino-7-oxononanoate [_c] + CO2 [_c] + Coenzyme A [_c]

80. Adenosylmethionine-8-amino-7-oxononanoate transaminase, EC 2.6.1.62
   8-Amino-7-oxononanoate [_c] + S-Adenosyl-L-methionine [_c] -> 7,8-Diaminononanoate [_c] + S-Adenosyl-4-methylthio-2-oxobutanoate [_x]

81. Aspartate 1-decarboxylase, EC 4.1.1.11, 4.1.1.15
   L-Aspartate + H+ -> Beta-Alanine + CO2  (_c)

82. 2-dehydropantoate 2-reductase, EC 1.1.1.169
   2-Dehydropantoate + H+ + Nicotinamide adenine dinucleotide phosphate - reduced -> Nicotinamide adenine dinucleotide phosphate + (R)-Pantoate  (_c)

83. Glutamate-1-semialdehyde aminotransferase, EC 5.4.3.8
   L-Glutamate 1-semialdehyde [_x] -> 5-Amino-4-oxopentanoate [_c]

84. NAD nucleosidase, EC 3.2.2.5, 3.2.2.6, 3.5.1.-
   H2O + Nicotinamide adenine dinucleotide -> H+ + Nicotinamide + ADPribose  (_c)

85. Nicotinamide N methyltransferase, EC 2.1.1.1
   S-Adenosyl-L-methionine + Nicotinamide -> S-Adenosyl-L-homocysteine + 1 Methylnicotinamide  (_c)
   Genes: APT_11197

86. nicotinamide amidohydrolase
   H2O + Nicotinamide -> Nicotinate + Ammonium  (_c)

87. NAPRTase, EC 2.4.2.11
   H+ + Nicotinate + 5-Phospho-alpha-D-ribose 1-diphosphate -> Nicotinate D-ribonucleotide + Diphosphate  (_c)
   Genes: APT_2775

88. NAD nucleosidase mitochondrial, EC 3.2.2.5, 3.2.2.6, 3.5.1.-
   H2O [_m] + Nicotinamide adenine dinucleotide [_m] -> H+ [_m] + ADPribose [_x] + Nicotinamide [_x]

89. Nicotinamidase reversible mitochondrial, EC 3.5.1.19
   H2O [_m] + Nicotinamide [_x] -> Nicotinate [_m] + Ammonium [_m]

90. NAPRTase  mitochondrial, EC 2.4.2.11
   H+ + Nicotinate + 5-Phospho-alpha-D-ribose 1-diphosphate -> Nicotinate D-ribonucleotide + Diphosphate  (_m)
   Genes: APT_2775

91. NADP phosphatase, EC 3.1.3.-, 3.1.3.1, 3.1.3.2
   H2O + Nicotinamide adenine dinucleotide phosphate -> Nicotinamide adenine dinucleotide + Phosphate  (_c)

92. NADP phosphatase, EC 3.1.3.-, 3.1.3.1, 3.1.3.2
   H2O + Nicotinamide adenine dinucleotide phosphate -> Nicotinamide adenine dinucleotide + Phosphate  (_m)

93. Phosphopantothenoylcysteine decarboxylase, EC 4.1.1.36
   H+ + N-((R)-4-Phosphopantothenoyl)-L-cysteine -> CO2 + Pantetheine 4'-phosphate  (_c)

94. Formaldehyde glutathione ligase (spontaneous), EC 4.4.1.22
   Formaldehyde [_c] + Reduced glutathione [_c] -> Hydroxymethylglutathione [_x]

95. cytochrome-b5 reductase
   Nicotinamide adenine dinucleotide - reduced + 2 Ferricytochrome b5 <-> H+ + Nicotinamide adenine dinucleotide + 2 Ferrocytochrome b5  (_c)

96. electron transfer flavoprotein
   Flavin adenine dinucleotide reduced + Electron transfer flavoprotein oxidized -> Flavin adenine dinucleotide oxidized + Electron transfer flavoprotein reduced  (_m)
   Genes: APT_5228

97. Electron transfer flavoprotein-ubiquinone oxidoreductase
   Ubiquinone + Electron transfer flavoprotein reduced -> Ubiquinol + Electron transfer flavoprotein oxidized  (_m)
   Genes: APT_874

Subsystem: Cofactor and Prosthetic Group Biosynthesis